One subsystem of Model Exported from COBRA Toolbox (ashi198/GSMM_internship), a genome-scale metabolic model of an organism or community that the file does not name: 48 reactions and 36 genes.

1. UTP:alpha-D-glucose-1-phosphate uridylyltransferase
   UTP + D-Glucose 1-phosphate <=> Diphosphate + UDP-glucose  (unknownCompartment1)
   Genes: WP_004735975.1 or WP_102300215.1
   Note: Included by getKEGGModelForOrganism (using HMMs)

2. UDP-glucose:NAD+ 6-oxidoreductase
   H2O + 2 NAD+ + UDP-glucose <=> 2 NADH + 2 H+ + UDP-glucuronate  (unknownCompartment1)
   Genes: WP_102295378.1 or WP_102298781.1
   Note: Included by getKEGGModelForOrganism (using HMMs)

3. UDP-glucuronate 4-epimerase
   UDP-glucuronate <=> UDP-D-galacturonate  (unknownCompartment1)
   Genes: WP_102298683.1 or WP_157936709.1 or WP_225998353.1
   Note: Included by getKEGGModelForOrganism (using HMMs)

4. UDP-glucose 4-epimerase;
   UDP-glucose <=> UDP-alpha-D-galactose  (unknownCompartment1)
   Genes: WP_102298683.1 or WP_225998353.1
   Note: Included by getKEGGModelForOrganism (using HMMs)

5. UTP:N-acetyl-alpha-D-glucosamine-1-phosphate uridylyltransferase
   UTP + N-Acetyl-alpha-D-glucosamine 1-phosphate <=> Diphosphate + UDP-N-acetyl-alpha-D-glucosamine  (unknownCompartment1)
   Genes: WP_029222948.1
   Note: Included by getKEGGModelForOrganism (using HMMs)

6. UDP-N-acetyl-D-glucosamine 2-epimerase
   H2O + UDP-N-acetyl-alpha-D-glucosamine <=> UDP + N-Acetyl-D-mannosamine  (unknownCompartment1)
   Genes: WP_102295354.1
   Note: Included by getKEGGModelForOrganism (using HMMs)

7. phosphoenolpyruvate:N-acetyl-D-mannosamine C-(1-carboxyvinyl)transferase (phosphate-hydrolysing, 2-carboxy-2-oxoethyl-forming)
   Orthophosphate + N-Acetylneuraminate <=> H2O + Phosphoenolpyruvate + N-Acetyl-D-mannosamine  (unknownCompartment1)
   Genes: WP_102295352.1
   Note: Included by getKEGGModelForOrganism (using HMMs)

8. phosphoenolpyruvate:2,4-bis(acetylamino)-2,4,6-trideoxy-beta-L-altropyranose transferase (phosphate-hydrolysing, 2,7-acetylamino-transfering, 2-carboxy-2-oxoethyl-forming)
   H2O + Phosphoenolpyruvate + 2,4-Bis(acetamido)-2,4,6-trideoxy-beta-L-altropyranose <=> Orthophosphate + Pseudaminic acid  (unknownCompartment1)
   Genes: WP_102295352.1
   Note: Included by getKEGGModelForOrganism (using HMMs)

9. CTP:pseudaminate cytidylyltransferase
   CTP + Pseudaminic acid <=> Diphosphate + CMP-pseudaminic acid  (unknownCompartment1)
   Genes: WP_102295361.1
   Note: Included by getKEGGModelForOrganism (using HMMs)

10. R12565
   H2O + Phosphoenolpyruvate + 2,4-Diacetamido-2,4,6-trideoxy-beta-L-gulose <=> Orthophosphate + 5,7-Diacetamido-3,5,7,9-tetradeoxy-L-glycero-D-galacto-non-2-ulosonic acid  (unknownCompartment1)
   Genes: WP_102295352.1
   Note: Included by getKEGGModelForOrganism (using HMMs)

11. R12567
   H2O + Phosphoenolpyruvate + 2-Acetamido-4-(D-alanylamino)-2,4,6-trideoxy-D-mannopyranose <=> Orthophosphate + 5-N-Acetyl-7-N-(D-alanyl)-legionaminic acid  (unknownCompartment1)
   Genes: WP_102295352.1
   Note: Included by getKEGGModelForOrganism (using HMMs)

12. R12562
   CTP + 5-N-Acetyl-7-N-(D-alanyl)-legionaminic acid <=> Diphosphate + CMP-5-N-acetyl-7-N-(D-alanyl)-legionaminic acid  (unknownCompartment1)
   Genes: WP_102295361.1
   Note: Included by getKEGGModelForOrganism (using HMMs)

13. UDP-N-acetyl-D-glucosamine 4-epimerase
   UDP-N-acetyl-alpha-D-glucosamine <=> UDP-N-acetyl-D-galactosamine  (unknownCompartment1)
   Genes: WP_102298683.1 or WP_157936709.1 or WP_225998353.1
   Note: Included by getKEGGModelForOrganism (using HMMs)

14. UDP-N-acetylglucosamine hydro-lyase (inverting; UDP-2-acetamido-2,6-dideoxy-beta-L-arabino-hexos-4-ulose-forming)
   UDP-N-acetyl-alpha-D-glucosamine <=> H2O + UDP-2-acetamido-2,6-dideoxy-beta-L-arabino-hexos-4-ulose  (unknownCompartment1)
   Genes: WP_102295345.1
   Note: Included by getKEGGModelForOrganism (using HMMs)

15. R12606
   L-Glutamate + UDP-2-acetamido-2,6-dideoxy-beta-L-arabino-hexos-4-ulose <=> 2-Oxoglutarate + UDP-4-amino-4,6-dideoxy-N-acetyl-beta-L-idosamine  (unknownCompartment1)
   Genes: WP_102295348.1
   Note: Included by getKEGGModelForOrganism (using HMMs)

16. dTDP-4-amino-4,6-dideoxy-D-glucose:2-oxoglutarate aminotransferase
   2-Oxoglutarate + dTDP-4-amino-4,6-dideoxy-D-glucose <=> L-Glutamate + dTDP-4-oxo-6-deoxy-D-glucose  (unknownCompartment1)
   Genes: WP_012604934.1 or WP_198592804.1 or WP_102298962.1
   Note: Included by getKEGGModelForOrganism (using HMMs)

17. UDP-4-amino-4,6-dideoxy-N-acetyl-alpha-D-glucosamine:2-oxoglutarate aminotransferase
   2-Oxoglutarate + UDP-2-acetamido-4-amino-2,4,6-trideoxy-alpha-D-glucose <=> L-Glutamate + UDP-2-acetamido-4-dehydro-2,6-dideoxyglucose  (unknownCompartment1)
   Genes: WP_102295348.1
   Note: Included by getKEGGModelForOrganism (using HMMs)

18. GDP-4-amino-4,6-dideoxy-alpha-D-mannose:2-oxoglutarate aminotransferase
   2-Oxoglutarate + GDP-4-amino-4,6-dideoxy-alpha-D-mannose <=> L-Glutamate + GDP-4-dehydro-6-deoxy-D-mannose  (unknownCompartment1)
   Genes: WP_102295348.1
   Note: Included by getKEGGModelForOrganism (using HMMs)

19. R12590
   H2O + ATP + L-Glutamine + UDP-N-acetyl-D-galactosaminuronic acid <=> Diphosphate + AMP + L-Glutamate + UDP-2-acetamido-2-deoxy-alpha-D-galacturonamide  (unknownCompartment1)
   Genes: WP_065110952.1
   Note: Included by getKEGGModelForOrganism (using HMMs)

20. GDP-6-deoxy-D-mannose:NAD+ 4-oxidoreductase
   NAD+ + GDP-6-deoxy-D-mannose <=> NADH + H+ + GDP-4-dehydro-6-deoxy-D-mannose  (unknownCompartment1)
   Genes: WP_102298683.1 or WP_157936709.1 or WP_225998353.1
   Note: Included by getKEGGModelForOrganism (using HMMs)

21. GDP-6-deoxy-D-mannose:NADP+ 4-oxidoreductase
   NADP+ + GDP-6-deoxy-D-mannose <=> NADPH + H+ + GDP-4-dehydro-6-deoxy-D-mannose  (unknownCompartment1)
   Genes: WP_102298683.1 or WP_157936709.1 or WP_225998353.1
   Note: Included by getKEGGModelForOrganism (using HMMs)

22. GDP-L-fucose:NADP+ 4-oxidoreductase (3,5-epimerizing)
   NADP+ + GDP-L-fucose <=> NADPH + H+ + GDP-4-dehydro-6-deoxy-D-mannose  (unknownCompartment1)
   Genes: WP_157936709.1
   Note: Included by getKEGGModelForOrganism (using HMMs)

23. UDP-N-acetyl-alpha-D-glucosamine hydro-lyase
   UDP-N-acetyl-alpha-D-glucosamine <=> H2O + UDP-2-acetamido-4-dehydro-2,6-dideoxyglucose  (unknownCompartment1)
   Genes: WP_102295319.1 or WP_102295345.1
   Note: Included by getKEGGModelForOrganism (using HMMs)

24. UDP-N-acetyl-alpha-D-quinovosamine:NADP+ 4-dehydrogenase
   NADPH + H+ + UDP-2-acetamido-4-dehydro-2,6-dideoxyglucose <=> NADP+ + UDP-2-acetamido-2,6-dideoxy-alpha-D-glucose  (unknownCompartment1)
   Genes: WP_102297901.1
   Note: Included by getKEGGModelForOrganism (using HMMs)

25. UDP-N-acetyl-alpha-D-quinovosamine:NAD+ 4-dehydrogenase
   NADH + H+ + UDP-2-acetamido-4-dehydro-2,6-dideoxyglucose <=> NAD+ + UDP-2-acetamido-2,6-dideoxy-alpha-D-glucose  (unknownCompartment1)
   Genes: WP_102297901.1
   Note: Included by getKEGGModelForOrganism (using HMMs)

26. dTDPglucose 4,6-hydro-lyase
   dTDP-glucose <=> H2O + dTDP-4-oxo-6-deoxy-D-glucose  (unknownCompartment1)
   Genes: WP_102298683.1 or WP_157936709.1 or WP_225998353.1
   Note: Included by getKEGGModelForOrganism (using HMMs)

27. dTDP-4-dehydro-6-deoxy-alpha-D-glucose 3,5-epimerase;
   dTDP-4-oxo-6-deoxy-D-glucose <=> dTDP-4-dehydro-beta-L-rhamnose  (unknownCompartment1)
   Genes: WP_102295393.1 or WP_102295396.1
   Note: Included by getKEGGModelForOrganism (using HMMs)

28. dTDP-6-deoxy-L-talose:NADP+ 4-oxidoreductase
   NADP+ + dTDP-6-deoxy-beta-L-talose <=> NADPH + H+ + dTDP-4-dehydro-beta-L-rhamnose  (unknownCompartment1)
   Genes: WP_102299063.1
   Note: Included by getKEGGModelForOrganism (using HMMs)

29. dTDP-beta-L-rhamnose:NADP+ 4-oxidoreductase;
   NADP+ + dTDP-L-rhamnose <=> NADPH + H+ + dTDP-4-dehydro-beta-L-rhamnose  (unknownCompartment1)
   Genes: WP_102295393.1
   Note: Included by getKEGGModelForOrganism (using HMMs)

30. dTDP-6-deoxy-beta-L-talose:NAD+ 4-oxidoreductase
   NAD+ + dTDP-6-deoxy-beta-L-talose <=> NADH + H+ + dTDP-4-dehydro-beta-L-rhamnose  (unknownCompartment1)
   Genes: WP_102299063.1
   Note: Included by getKEGGModelForOrganism (using HMMs)

31. CTP:N-acetylneuraminate cytidylyltransferase
   CTP + N-Acetylneuraminate <=> Diphosphate + CMP-N-acetylneuraminate  (unknownCompartment1)
   Genes: WP_102295361.1
   Note: Included by getKEGGModelForOrganism (using HMMs)

32. D-mannose 6-phosphate 1,6-phosphomutase
   D-Mannose 6-phosphate <=> D-Mannose 1-phosphate  (unknownCompartment1)
   Genes: WP_102295359.1 or WP_102298925.1 or WP_235800504.1
   Note: Included by getKEGGModelForOrganism (using HMMs)

33. GTP:alpha-D-mannose-1-phosphate guanylyltransferase
   GTP + D-Mannose 1-phosphate <=> Diphosphate + GDP-mannose  (unknownCompartment1)
   Genes: WP_102295359.1 or WP_102298946.1
   Note: Included by getKEGGModelForOrganism (using HMMs)

34. D-mannose-6-phosphate aldose-ketose-isomerase
   D-Mannose 6-phosphate <=> beta-D-Fructose 6-phosphate  (unknownCompartment1)
   Genes: WP_102298946.1 or WP_102299806.1 or WP_102295459.1
   Note: Included by getKEGGModelForOrganism (using HMMs)

35. dTTP:alpha-D-glucose-1-phosphate thymidylyltransferase
   D-Glucose 1-phosphate + dTTP <=> Diphosphate + dTDP-glucose  (unknownCompartment1)
   Genes: WP_102295390.1 or WP_029222948.1
   Note: Included by getKEGGModelForOrganism (using HMMs)

36. UDP-N-acetyl-alpha-D-mannosamine:NAD+ 6-oxidoreductase
   H2O + 2 NAD+ + UDP-N-acetyl-D-mannosamine <=> 2 NADH + 2 H+ + UDP-N-acetyl-D-mannosaminouronate  (unknownCompartment1)
   Genes: WP_102295378.1 or WP_102298781.1
   Note: Included by getKEGGModelForOrganism (using HMMs)

37. CDP-alpha-D-paratose:NADP+ 4-oxidoreductase
   NADP+ + CDP-3,6-dideoxy-D-glucose <=> NADPH + H+ + CDP-4-dehydro-3,6-dideoxy-D-glucose  (unknownCompartment1)
   Genes: WP_157936709.1
   Note: Included by getKEGGModelForOrganism (using HMMs)

38. CDP-4-dehydro-3,6-dideoxy-D-glucose:NAD+ 3-oxydoreductase
   H2O + NAD+ + CDP-4-dehydro-3,6-dideoxy-D-glucose <=> NADH + H+ + CDP-4-dehydro-6-deoxy-D-glucose  (unknownCompartment1)
   Genes: WP_009848201.1 or WP_102296463.1 or WP_102295075.1
   Note: Included by getKEGGModelForOrganism (using HMMs)

39. CDP-4-dehydro-3,6-dideoxy-D-glucose:NADP+ 3-oxydoreductase
   H2O + NADP+ + CDP-4-dehydro-3,6-dideoxy-D-glucose <=> NADPH + H+ + CDP-4-dehydro-6-deoxy-D-glucose  (unknownCompartment1)
   Genes: WP_009848201.1 or WP_102296463.1 or WP_102295075.1
   Note: Included by getKEGGModelForOrganism (using HMMs)

40. CDP-3,6-dideoxy-D-glucose 2-epimerase
   CDP-3,6-dideoxy-D-glucose <=> CDP-3,6-dideoxy-D-mannose  (unknownCompartment1)
   Genes: WP_102298683.1 or WP_157936709.1 or WP_225998353.1
   Note: Included by getKEGGModelForOrganism (using HMMs)

41. UDP-N-acetyl-D-glucosaminuronate 4-epimerase
   UDP-N-acetyl-2-amino-2-deoxy-D-glucuronate <=> UDP-N-acetyl-D-galactosaminuronic acid  (unknownCompartment1)
   Genes: WP_102298683.1 or WP_157936709.1 or WP_225998353.1
   Note: Included by getKEGGModelForOrganism (using HMMs)

42. acetyl-CoA:UDP-2-acetamido-3-amino-2,3-dideoxy-alpha-D-glucuronate 3-N-acetyltransferase
   Acetyl-CoA + UDP-2-acetamido-3-amino-2,3-dideoxy-alpha-D-glucuronate <=> CoA + UDP-2,3-diacetamido-2,3-dideoxy-alpha-D-glucuronate  (unknownCompartment1)
   Genes: WP_102299986.1
   Note: Included by getKEGGModelForOrganism (using HMMs)

43. UDP-N-acetyl-2-amino-2-deoxy-alpha-D-glucuronate:NAD+ 3-oxidoreductase
   NAD+ + UDP-N-acetyl-2-amino-2-deoxy-D-glucuronate <=> NADH + H+ + UDP-2-acetamido-2-deoxy-alpha-D-ribo-hex-3-uluronate  (unknownCompartment1)
   Genes: WP_102299199.1 or WP_102296015.1
   Note: Included by getKEGGModelForOrganism (using HMMs)

44. R12557
   D-Alanine + UDP-2-acetamido-4-amino-2,4,6-trideoxy-alpha-D-glucose <=> H2O + UDP-2-acetamido-4-(D-alanylamino)-2,4,6-trideoxy-alpha-D-glucopyranose  (unknownCompartment1)
   Genes: WP_102295350.1
   Note: Included by getKEGGModelForOrganism (using HMMs)

45. R12558
   UDP-2-acetamido-4-(D-alanylamino)-2,4,6-trideoxy-alpha-D-glucopyranose <=> UDP-2-acetamido-4-(D-alanylamino)-2,4,6-trideoxy-alpha-D-mannopyranose  (unknownCompartment1)
   Genes: WP_102295354.1
   Note: Included by getKEGGModelForOrganism (using HMMs)

46. R12559
   H2O + UDP-2-acetamido-4-(D-alanylamino)-2,4,6-trideoxy-alpha-D-mannopyranose <=> UDP + 2-Acetamido-4-(D-alanylamino)-2,4,6-trideoxy-D-mannopyranose  (unknownCompartment1)
   Genes: WP_102295359.1
   Note: Included by getKEGGModelForOrganism (using HMMs)

47. R12563
   UDP-2,4-diacetamido-2,4,6-trideoxy-beta-L-idose <=> UDP-2,4-diacetamido-2,4,6-trideoxy-beta-L-gulose  (unknownCompartment1)
   Genes: WP_102295354.1
   Note: Included by getKEGGModelForOrganism (using HMMs)

48. R12564
   H2O + UDP-2,4-diacetamido-2,4,6-trideoxy-beta-L-gulose <=> UDP + 2,4-Diacetamido-2,4,6-trideoxy-beta-L-gulose  (unknownCompartment1)
   Genes: WP_102295359.1
   Note: Included by getKEGGModelForOrganism (using HMMs)

Genes: WP_102295378.1, WP_102298781.1, WP_004735975.1, WP_102300215.1, WP_102298683.1, WP_225998353.1, WP_102295354.1, WP_029222948.1, WP_157936709.1, WP_102295359.1, WP_102298946.1, WP_102295361.1, WP_102295352.1, WP_102298925.1, WP_235800504.1, WP_102299806.1, WP_102295459.1, WP_102295390.1, WP_012604934.1, WP_198592804.1, WP_102298962.1, WP_102299063.1, WP_102295393.1, WP_009848201.1, WP_102296463.1, WP_102295075.1, WP_102295348.1, WP_102295396.1, WP_102295345.1, WP_102299986.1, WP_102299199.1, WP_102296015.1, WP_102295319.1, WP_102297901.1, WP_102295350.1, WP_065110952.1

Subsystem: O-Antigen nucleotide sugar biosynthesis